One subsystem of 242231.10 (emmamglass/PATHGENN), a genome-scale metabolic model of Neisseria gonorrhoeae FA 1090: 3 reactions and 4 genes.
The model file names no subsystems; reactions are grouped by the subsystem or pathway that their identifiers have in BiGG, VMH, KEGG or MetaCyc, so a group may be only a fragment of its pathway.
Identifiers like ngk:NGK_1821 are KEGG genes, often of other species, which seem to stand in for this genome's matching genes.

1. UDP-N-acetylmuramate:L-alanine ligase (ADP-forming), EC 6.3.2.8
   UDP-MurNAc + ATP + L-Alanine -> UDP-N-acetylmuramoyl-L-alanine + ADP + Phosphate + H+  (cytosol)
   Genes: ngk:NGK_1821 or sti:Sthe_1991

2. UDP-N-acetylmuramoyl-L-alanine:D-glutamate ligase(ADP-forming), EC 6.3.2.9
   UDP-N-acetylmuramoyl-L-alanine + ATP + D-Glutamate -> UDP-N-acetylmuramoyl-L-alanyl-D-glutamate + ADP + Phosphate + H+  (cytosol)
   Genes: ngo:NGO1535

3. Glutamate Racemase, EC 5.1.1.3
   L-Glutamate <-> D-Glutamate  (cytosol)
   Genes: ngk:NGK_1782

Subsystem: D-Glutamine and D-glutamate metabolism